Reactions with no subsystem in Rhodotorula toruloides NP11 (part 3 of 6)
Subsystem of Rhodosporidium toruloides-GEM_v1.3.0 (ranaabarghout/kinGEMs), a genome-scale metabolic model of Rhodotorula toruloides NP11. It holds 971 reactions and 253 genes.

- triglyceride (1-16:0, 2-18:2, 3-18:2) + 1-acylglycerophosphocholine (16:0) => diglyceride (1-16:0, 2-18:2) + phosphatidylcholine (1-16:0, 2-18:2) in the endoplasmic reticulum membrane. t_0315_reverse, encoded by RHTO_01945.
- diglyceride (1-16:0, 2-18:2) + CDP-choline => phosphatidylcholine (1-16:0, 2-18:2) + H+ + CMP in the endoplasmic reticulum membrane. cholinephosphotransferase (1-16:0, 2-18:2), endoplasmic reticulum membrane, encoded by RHTO_00276.
- phosphatidylcholine (1-16:0, 2-18:2) + H2O => linoleate + H+ + 1-acylglycerophosphocholine (16:0) in the endoplasmic reticulum membrane. PC phospholipase B (1-16:0, 2-18:2), endoplasmic reticulum membrane, encoded by RHTO_01001.
- H2O + 1-acylglycerophosphocholine (16:0) => H+ + palmitate + sn-glycero-3-phosphocholine in the endoplasmic reticulum membrane. LPC phospholipase B (16:0), endoplasmic reticulum membrane, encoded by RHTO_01001.
- triglyceride (1-16:0, 2-18:1, 3-18:3) + 1-acylglycerophosphocholine (16:0) => phosphatidylcholine (1-16:0, 2-18:3) + diglyceride (1-16:0, 2-18:1) in the endoplasmic reticulum membrane. t_0314_reverse, encoded by RHTO_01945.
- phosphatidylcholine (1-16:0, 2-18:3) + diglyceride (1-16:0, 2-18:1) => triglyceride (1-16:0, 2-18:1, 3-18:3) + 1-acylglycerophosphocholine (16:0) in the endoplasmic reticulum membrane. PC (1-16:0, 2-18:3) diacylglycerol (1-16:0, 2-18:1) acyltransferase, endoplasmic reticulum membrane, encoded by RHTO_01945.
- triglyceride (1-16:0, 2-18:1, 3-18:3) + 1-acylglycerophosphocholine (18:0) => phosphatidylcholine (1-18:0, 2-18:3) + diglyceride (1-16:0, 2-18:1) in the endoplasmic reticulum membrane. t_0320_reverse, encoded by RHTO_01945.
- phosphatidylcholine (1-18:0, 2-18:3) + diglyceride (1-16:0, 2-18:1) => triglyceride (1-16:0, 2-18:1, 3-18:3) + 1-acylglycerophosphocholine (18:0) in the endoplasmic reticulum membrane. PC (1-18:0, 2-18:3) diacylglycerol (1-16:0, 2-18:1) acyltransferase, endoplasmic reticulum membrane, encoded by RHTO_01945.
- triglyceride (1-16:0, 2-18:1, 3-18:3) + 1-acylglycerophosphoethanolamine (16:0) => phosphatidylethanolamine (1-16:0, 2-18:3) + diglyceride (1-16:0, 2-18:1) in the endoplasmic reticulum membrane. t_0350_reverse, encoded by RHTO_01945.
- phosphatidylethanolamine (1-16:0, 2-18:3) + diglyceride (1-16:0, 2-18:1) => triglyceride (1-16:0, 2-18:1, 3-18:3) + 1-acylglycerophosphoethanolamine (16:0) in the endoplasmic reticulum membrane. PE (1-16:0, 2-18:3) diacylglycerol (1-16:0, 2-18:1) acyltransferase, endoplasmic reticulum membrane, encoded by RHTO_01945.
- triglyceride (1-16:0, 2-18:1, 3-18:3) + 1-acylglycerophosphoethanolamine (18:0) => phosphatidylethanolamine (1-18:0, 2-18:3) + diglyceride (1-16:0, 2-18:1) in the endoplasmic reticulum membrane. t_0356_reverse, encoded by RHTO_01945.
- phosphatidylethanolamine (1-18:0, 2-18:3) + diglyceride (1-16:0, 2-18:1) => triglyceride (1-16:0, 2-18:1, 3-18:3) + 1-acylglycerophosphoethanolamine (18:0) in the endoplasmic reticulum membrane. PE (1-18:0, 2-18:3) diacylglycerol (1-16:0, 2-18:1) acyltransferase, endoplasmic reticulum membrane, encoded by RHTO_01945.
- triglyceride (1-16:0, 2-18:1, 3-18:1) + 1-acylglycerophosphoethanolamine (18:0) => diglyceride (1-16:0, 2-18:1) + phosphatidylethanolamine (1-18:0, 2-18:1) in the endoplasmic reticulum membrane. t_0354_reverse, encoded by RHTO_01945.
- diglyceride (1-16:0, 2-18:1) + phosphatidylcholine (1-18:0, 2-18:1) => triglyceride (1-16:0, 2-18:1, 3-18:1) + 1-acylglycerophosphocholine (18:0) in the endoplasmic reticulum membrane. PC (1-18:0, 2-18:1) diacylglycerol (1-16:0, 2-18:1) acyltransferase, endoplasmic reticulum membrane, encoded by RHTO_01945.
- H2O + 1-acylglycerophosphocholine (18:0) => H+ + stearate + sn-glycero-3-phosphocholine in the endoplasmic reticulum membrane. LPC phospholipase B (18:0), endoplasmic reticulum membrane, encoded by RHTO_01001.
- triglyceride (1-16:0, 2-18:1, 3-18:2) + 1-acylglycerophosphocholine (18:0) => phosphatidylcholine (1-18:0, 2-18:2) + diglyceride (1-16:0, 2-18:1) in the endoplasmic reticulum membrane. t_0319_reverse, encoded by RHTO_01945.
- phosphatidylcholine (1-18:0, 2-18:2) + diglyceride (1-16:0, 2-18:1) => triglyceride (1-16:0, 2-18:1, 3-18:2) + 1-acylglycerophosphocholine (18:0) in the endoplasmic reticulum membrane. PC (1-18:0, 2-18:2) diacylglycerol (1-16:0, 2-18:1) acyltransferase, endoplasmic reticulum membrane, encoded by RHTO_01945.
- triglyceride (1-16:0, 2-18:1, 3-18:2) + 1-acylglycerophosphoethanolamine (16:0) => phosphatidylethanolamine (1-16:0, 2-18:2) + diglyceride (1-16:0, 2-18:1) in the endoplasmic reticulum membrane. t_0349_reverse, encoded by RHTO_01945.
- phosphatidylethanolamine (1-16:0, 2-18:2) + diglyceride (1-16:0, 2-18:1) => triglyceride (1-16:0, 2-18:1, 3-18:2) + 1-acylglycerophosphoethanolamine (16:0) in the endoplasmic reticulum membrane. PE (1-16:0, 2-18:2) diacylglycerol (1-16:0, 2-18:1) acyltransferase, endoplasmic reticulum membrane, encoded by RHTO_01945.
- triglyceride (1-16:0, 2-18:1, 3-18:2) + 1-acylglycerophosphoethanolamine (18:0) => phosphatidylethanolamine (1-18:0, 2-18:2) + diglyceride (1-16:0, 2-18:1) in the endoplasmic reticulum membrane. t_0355_reverse, encoded by RHTO_01945.
- phosphatidylethanolamine (1-18:0, 2-18:2) + diglyceride (1-16:0, 2-18:1) => triglyceride (1-16:0, 2-18:1, 3-18:2) + 1-acylglycerophosphoethanolamine (18:0) in the endoplasmic reticulum membrane. PE (1-18:0, 2-18:2) diacylglycerol (1-16:0, 2-18:1) acyltransferase, endoplasmic reticulum membrane, encoded by RHTO_01945.
- triglyceride (1-16:0, 2-18:2, 3-18:2) + 1-acylglycerophosphoethanolamine (18:0) => diglyceride (1-16:0, 2-18:2) + phosphatidylethanolamine (1-18:0, 2-18:2) in the endoplasmic reticulum membrane. t_0357_reverse, encoded by RHTO_01945.
- diglyceride (1-16:0, 2-18:2) + CTP => phosphatidate (1-16:0, 2-18:2) + H+ + CDP in the endoplasmic reticulum membrane. DAG kinase (1-16:0, 2-18:2), endoplasmic reticulum membrane, encoded by RHTO_06970.
- phosphatidate (1-16:0, 2-18:2) + H+ + CTP => CDP-diacylglycerol (1-16:0, 2-18:2) + diphosphate in the endoplasmic reticulum membrane. CDP-diacylglycerol synthase (1-16:0, 2-18:2), endoplasmic reticulum membrane, encoded by RHTO_01718.
- CDP-diacylglycerol (1-16:0, 2-18:2) + myo-inositol => 1-phosphatidyl-1D-myo-inositol (1-16:0, 2-18:2) + H+ + CMP in the endoplasmic reticulum membrane. PI synthase (1-16:0, 2-18:2), endoplasmic reticulum membrane, encoded by RHTO_02741.
- CDP-diacylglycerol (1-16:0, 2-18:2) + L-serine => phosphatidyl-L-serine (1-16:0, 2-18:2) + H+ + CMP in the endoplasmic reticulum membrane. PS synthase (1-16:0, 2-18:2), endoplasmic reticulum membrane, encoded by RHTO_00574.
- CDP-diacylglycerol (1-16:0, 2-18:2) + diphosphate => phosphatidate (1-16:0, 2-18:2) + H+ + CTP in the endoplasmic reticulum membrane. t_0098_reverse, encoded by RHTO_01718.
- phosphatidate (1-16:0, 2-18:2) + H2O => diglyceride (1-16:0, 2-18:2) + phosphate in the endoplasmic reticulum membrane. PA phosphatase (1-16:0, 2-18:2), endoplasmic reticulum membrane, encoded by RHTO_04894.
- diglyceride (1-16:0, 2-18:2) + palmitoyl-CoA => triglyceride (1-16:0, 2-18:2, 3-16:0) + coenzyme A in the endoplasmic reticulum membrane. diacylglycerol acyltransferase (1-16:0, 2-18:2, 3-16:0), endoplasmic reticulum membrane, encoded by RHTO_00726 or RHTO_01962.
- diglyceride (1-16:0, 2-18:2) + stearoyl-CoA => triglyceride (1-16:0, 2-18:2, 3-18:0) + coenzyme A in the endoplasmic reticulum membrane. diacylglycerol acyltransferase (1-16:0, 2-18:2, 3-18:0), endoplasmic reticulum membrane, encoded by RHTO_00726 or RHTO_01962.
- diglyceride (1-16:0, 2-18:2) + oleoyl-CoA => triglyceride (1-16:0, 2-18:2, 3-18:1) + coenzyme A in the endoplasmic reticulum membrane. diacylglycerol acyltransferase (1-16:0, 2-18:2, 3-18:1), endoplasmic reticulum membrane, encoded by RHTO_00726 or RHTO_01962.
- diglyceride (1-16:0, 2-18:2) + CDP-ethanolamine => phosphatidylethanolamine (1-16:0, 2-18:2) + H+ + CMP in the endoplasmic reticulum membrane. ethanolaminephosphotransferase (1-16:0, 2-18:2), endoplasmic reticulum membrane, encoded by RHTO_06571.
- diglyceride (1-16:0, 2-18:2) + phosphatidylethanolamine (1-16:0, 2-18:2) => triglyceride (1-16:0, 2-18:2, 3-18:2) + 1-acylglycerophosphoethanolamine (16:0) in the endoplasmic reticulum membrane. PE (1-16:0, 2-18:2) diacylglycerol (1-16:0, 2-18:2) acyltransferase, endoplasmic reticulum membrane, encoded by RHTO_01945.
- triglyceride (1-16:0, 2-18:2, 3-18:2) + 1-acylglycerophosphocholine (18:0) => diglyceride (1-16:0, 2-18:2) + phosphatidylcholine (1-18:0, 2-18:2) in the endoplasmic reticulum membrane. t_0321_reverse, encoded by RHTO_01945.
- diglyceride (1-16:0, 2-18:2) + phosphatidylcholine (1-16:0, 2-18:3) => triglyceride (1-16:0, 2-18:2, 3-18:3) + 1-acylglycerophosphocholine (16:0) in the endoplasmic reticulum membrane. PC (1-16:0, 2-18:3) diacylglycerol (1-16:0, 2-18:2) acyltransferase, endoplasmic reticulum membrane, encoded by RHTO_01945.
- triglyceride (1-16:0, 2-18:2, 3-18:3) + 1-acylglycerophosphocholine (16:0) => diglyceride (1-16:0, 2-18:2) + phosphatidylcholine (1-16:0, 2-18:3) in the endoplasmic reticulum membrane. t_0316_reverse, encoded by RHTO_01945.
- diglyceride (1-16:0, 2-18:2) + phosphatidylcholine (1-18:0, 2-18:2) => triglyceride (1-16:0, 2-18:2, 3-18:2) + 1-acylglycerophosphocholine (18:0) in the endoplasmic reticulum membrane. PC (1-18:0, 2-18:2) diacylglycerol (1-16:0, 2-18:2) acyltransferase, endoplasmic reticulum membrane, encoded by RHTO_01945.
- triglyceride (1-16:0, 2-18:2, 3-18:2) + 1-acylglycerophosphoethanolamine (16:0) => diglyceride (1-16:0, 2-18:2) + phosphatidylethanolamine (1-16:0, 2-18:2) in the endoplasmic reticulum membrane. t_0351_reverse, encoded by RHTO_01945.
- diglyceride (1-16:0, 2-18:2) + phosphatidylcholine (1-18:0, 2-18:3) => triglyceride (1-16:0, 2-18:2, 3-18:3) + 1-acylglycerophosphocholine (18:0) in the endoplasmic reticulum membrane. PC (1-18:0, 2-18:3) diacylglycerol (1-16:0, 2-18:2) acyltransferase, endoplasmic reticulum membrane, encoded by RHTO_01945.
- triglyceride (1-16:0, 2-18:2, 3-18:3) + 1-acylglycerophosphocholine (18:0) => diglyceride (1-16:0, 2-18:2) + phosphatidylcholine (1-18:0, 2-18:3) in the endoplasmic reticulum membrane. t_0322_reverse, encoded by RHTO_01945.
- diglyceride (1-16:0, 2-18:2) + phosphatidylethanolamine (1-16:0, 2-18:3) => triglyceride (1-16:0, 2-18:2, 3-18:3) + 1-acylglycerophosphoethanolamine (16:0) in the endoplasmic reticulum membrane. PE (1-16:0, 2-18:3) diacylglycerol (1-16:0, 2-18:2) acyltransferase, endoplasmic reticulum membrane, encoded by RHTO_01945.
- triglyceride (1-16:0, 2-18:2, 3-18:3) + 1-acylglycerophosphoethanolamine (16:0) => diglyceride (1-16:0, 2-18:2) + phosphatidylethanolamine (1-16:0, 2-18:3) in the endoplasmic reticulum membrane. t_0352_reverse, encoded by RHTO_01945.
- diglyceride (1-16:0, 2-18:2) + phosphatidylethanolamine (1-18:0, 2-18:2) => triglyceride (1-16:0, 2-18:2, 3-18:2) + 1-acylglycerophosphoethanolamine (18:0) in the endoplasmic reticulum membrane. PE (1-18:0, 2-18:2) diacylglycerol (1-16:0, 2-18:2) acyltransferase, endoplasmic reticulum membrane, encoded by RHTO_01945.
- triglyceride (1-16:0, 2-18:2, 3-18:3) + 1-acylglycerophosphoethanolamine (18:0) => diglyceride (1-16:0, 2-18:2) + phosphatidylethanolamine (1-18:0, 2-18:3) in the endoplasmic reticulum membrane. t_0358_reverse, encoded by RHTO_01945.
- diglyceride (1-16:0, 2-18:2) + phosphatidylethanolamine (1-18:0, 2-18:3) => triglyceride (1-16:0, 2-18:2, 3-18:3) + 1-acylglycerophosphoethanolamine (18:0) in the endoplasmic reticulum membrane. PE (1-18:0, 2-18:3) diacylglycerol (1-16:0, 2-18:2) acyltransferase, endoplasmic reticulum membrane, encoded by RHTO_01945.
- triglyceride (1-16:0, 2-18:3, 3-18:3) + 1-acylglycerophosphoethanolamine (18:0) => diglyceride (1-16:0, 2-18:3) + phosphatidylethanolamine (1-18:0, 2-18:3) in the endoplasmic reticulum membrane. t_0359_reverse, encoded by RHTO_01945.
- diglyceride (1-16:0, 2-18:3) + CDP-choline => phosphatidylcholine (1-16:0, 2-18:3) + H+ + CMP in the endoplasmic reticulum membrane. cholinephosphotransferase (1-16:0, 2-18:3), endoplasmic reticulum membrane, encoded by RHTO_00276.
- diglyceride (1-16:0, 2-18:3) + phosphatidylcholine (1-16:0, 2-18:3) => triglyceride (1-16:0, 2-18:3, 3-18:3) + 1-acylglycerophosphocholine (16:0) in the endoplasmic reticulum membrane. PC (1-16:0, 2-18:3) diacylglycerol (1-16:0, 2-18:3) acyltransferase, endoplasmic reticulum membrane, encoded by RHTO_01945.
- triglyceride (1-16:0, 2-18:3, 3-18:3) + 1-acylglycerophosphocholine (16:0) => diglyceride (1-16:0, 2-18:3) + phosphatidylcholine (1-16:0, 2-18:3) in the endoplasmic reticulum membrane. t_0317_reverse, encoded by RHTO_01945.
- diglyceride (1-16:0, 2-18:3) + CTP => phosphatidate (1-16:0, 2-18:3) + H+ + CDP in the endoplasmic reticulum membrane. DAG kinase (1-16:0, 2-18:3), endoplasmic reticulum membrane, encoded by RHTO_06970.
- phosphatidate (1-16:0, 2-18:3) + H+ + CTP => CDP-diacylglycerol (1-16:0, 2-18:3) + diphosphate in the endoplasmic reticulum membrane. CDP-diacylglycerol synthase (1-16:0, 2-18:3), endoplasmic reticulum membrane, encoded by RHTO_01718.
- CDP-diacylglycerol (1-16:0, 2-18:3) + myo-inositol => 1-phosphatidyl-1D-myo-inositol (1-16:0, 2-18:3) + H+ + CMP in the endoplasmic reticulum membrane. PI synthase (1-16:0, 2-18:3), endoplasmic reticulum membrane, encoded by RHTO_02741.
- CDP-diacylglycerol (1-16:0, 2-18:3) + L-serine => phosphatidyl-L-serine (1-16:0, 2-18:3) + H+ + CMP in the endoplasmic reticulum membrane. PS synthase (1-16:0, 2-18:3), endoplasmic reticulum membrane, encoded by RHTO_00574.
- CDP-diacylglycerol (1-16:0, 2-18:3) + diphosphate => phosphatidate (1-16:0, 2-18:3) + H+ + CTP in the endoplasmic reticulum membrane. t_0099_reverse, encoded by RHTO_01718.
- phosphatidate (1-16:0, 2-18:3) + H2O => diglyceride (1-16:0, 2-18:3) + phosphate in the endoplasmic reticulum membrane. PA phosphatase (1-16:0, 2-18:3), endoplasmic reticulum membrane, encoded by RHTO_04894.
- diglyceride (1-16:0, 2-18:3) + palmitoyl-CoA => triglyceride (1-16:0, 2-18:3, 3-16:0) + coenzyme A in the endoplasmic reticulum membrane. diacylglycerol acyltransferase (1-16:0, 2-18:3, 3-16:0), endoplasmic reticulum membrane, encoded by RHTO_00726 or RHTO_01962.
- diglyceride (1-16:0, 2-18:3) + stearoyl-CoA => triglyceride (1-16:0, 2-18:3, 3-18:0) + coenzyme A in the endoplasmic reticulum membrane. diacylglycerol acyltransferase (1-16:0, 2-18:3, 3-18:0), endoplasmic reticulum membrane, encoded by RHTO_00726 or RHTO_01962.
- diglyceride (1-16:0, 2-18:3) + oleoyl-CoA => triglyceride (1-16:0, 2-18:3, 3-18:1) + coenzyme A in the endoplasmic reticulum membrane. diacylglycerol acyltransferase (1-16:0, 2-18:3, 3-18:1), endoplasmic reticulum membrane, encoded by RHTO_00726 or RHTO_01962.
- diglyceride (1-16:0, 2-18:3) + CDP-ethanolamine => phosphatidylethanolamine (1-16:0, 2-18:3) + H+ + CMP in the endoplasmic reticulum membrane. ethanolaminephosphotransferase (1-16:0, 2-18:3), endoplasmic reticulum membrane, encoded by RHTO_06571.
- diglyceride (1-16:0, 2-18:3) + phosphatidylethanolamine (1-16:0, 2-18:3) => triglyceride (1-16:0, 2-18:3, 3-18:3) + 1-acylglycerophosphoethanolamine (16:0) in the endoplasmic reticulum membrane. PE (1-16:0, 2-18:3) diacylglycerol (1-16:0, 2-18:3) acyltransferase, endoplasmic reticulum membrane, encoded by RHTO_01945.
- triglyceride (1-16:0, 2-18:3, 3-18:3) + 1-acylglycerophosphocholine (18:0) => diglyceride (1-16:0, 2-18:3) + phosphatidylcholine (1-18:0, 2-18:3) in the endoplasmic reticulum membrane. t_0323_reverse, encoded by RHTO_01945.
- diglyceride (1-16:0, 2-18:3) + phosphatidylcholine (1-18:0, 2-18:3) => triglyceride (1-16:0, 2-18:3, 3-18:3) + 1-acylglycerophosphocholine (18:0) in the endoplasmic reticulum membrane. PC (1-18:0, 2-18:3) diacylglycerol (1-16:0, 2-18:3) acyltransferase, endoplasmic reticulum membrane, encoded by RHTO_01945.
- triglyceride (1-16:0, 2-18:3, 3-18:3) + 1-acylglycerophosphoethanolamine (16:0) => diglyceride (1-16:0, 2-18:3) + phosphatidylethanolamine (1-16:0, 2-18:3) in the endoplasmic reticulum membrane. t_0353_reverse, encoded by RHTO_01945.
- diglyceride (1-16:0, 2-18:3) + phosphatidylethanolamine (1-18:0, 2-18:3) => triglyceride (1-16:0, 2-18:3, 3-18:3) + 1-acylglycerophosphoethanolamine (18:0) in the endoplasmic reticulum membrane. PE (1-18:0, 2-18:3) diacylglycerol (1-16:0, 2-18:3) acyltransferase, endoplasmic reticulum membrane, encoded by RHTO_01945.
- triglyceride (1-18:0, 2-18:1, 3-18:1) + 1-acylglycerophosphoethanolamine (18:0) => diglyceride (1-18:0, 2-18:1) + phosphatidylethanolamine (1-18:0, 2-18:1) in the endoplasmic reticulum membrane. t_0360_reverse, encoded by RHTO_01945.
- diglyceride (1-18:0, 2-18:1) + CDP-choline => H+ + CMP + phosphatidylcholine (1-18:0, 2-18:1) in the endoplasmic reticulum membrane. cholinephosphotransferase (1-18:0, 2-18:1), endoplasmic reticulum membrane, encoded by RHTO_00276.
- diglyceride (1-18:0, 2-18:1) + phosphatidylcholine (1-18:0, 2-18:1) => triglyceride (1-18:0, 2-18:1, 3-18:1) + 1-acylglycerophosphocholine (18:0) in the endoplasmic reticulum membrane. PC (1-18:0, 2-18:1) diacylglycerol (1-18:0, 2-18:1) acyltransferase, endoplasmic reticulum membrane, encoded by RHTO_01945.
- triglyceride (1-18:0, 2-18:1, 3-18:1) + 1-acylglycerophosphocholine (18:0) => diglyceride (1-18:0, 2-18:1) + phosphatidylcholine (1-18:0, 2-18:1) in the endoplasmic reticulum membrane. t_0324_reverse, encoded by RHTO_01945.
- diglyceride (1-18:0, 2-18:1) + CTP => H+ + phosphatidate (1-18:0, 2-18:1) + CDP in the endoplasmic reticulum membrane. DAG kinase (1-18:0, 2-18:1), endoplasmic reticulum membrane, encoded by RHTO_06970.
- H+ + phosphatidate (1-18:0, 2-18:1) + CTP => diphosphate + CDP-diacylglycerol (1-18:0, 2-18:1) in the endoplasmic reticulum membrane. CDP-diacylglycerol synthase (1-18:0, 2-18:1), endoplasmic reticulum membrane, encoded by RHTO_01718.
- CDP-diacylglycerol (1-18:0, 2-18:1) + myo-inositol => H+ + CMP + 1-phosphatidyl-1D-myo-inositol (1-18:0, 2-18:1) in the endoplasmic reticulum membrane. PI synthase (1-18:0, 2-18:1), endoplasmic reticulum membrane, encoded by RHTO_02741.
- CDP-diacylglycerol (1-18:0, 2-18:1) + L-serine => H+ + CMP + phosphatidyl-L-serine (1-18:0, 2-18:1) in the endoplasmic reticulum membrane. PS synthase (1-18:0, 2-18:1), endoplasmic reticulum membrane, encoded by RHTO_00574.
- diphosphate + CDP-diacylglycerol (1-18:0, 2-18:1) => H+ + phosphatidate (1-18:0, 2-18:1) + CTP in the endoplasmic reticulum membrane. t_0100_reverse, encoded by RHTO_01718.
- H2O + phosphatidate (1-18:0, 2-18:1) => phosphate + diglyceride (1-18:0, 2-18:1) in the endoplasmic reticulum membrane. PA phosphatase (1-18:0, 2-18:1), endoplasmic reticulum membrane, encoded by RHTO_04894.
- palmitoyl-CoA + diglyceride (1-18:0, 2-18:1) => coenzyme A + triglyceride (1-18:0, 2-18:1, 3-16:0) in the endoplasmic reticulum membrane. diacylglycerol acyltransferase (1-18:0, 2-18:1, 3-16:0), endoplasmic reticulum membrane, encoded by RHTO_00726 or RHTO_01962.
- stearoyl-CoA + diglyceride (1-18:0, 2-18:1) => coenzyme A + triglyceride (1-18:0, 2-18:1, 3-18:0) in the endoplasmic reticulum membrane. diacylglycerol acyltransferase (1-18:0, 2-18:1, 3-18:0), endoplasmic reticulum membrane, encoded by RHTO_00726 or RHTO_01962.
- oleoyl-CoA + diglyceride (1-18:0, 2-18:1) => coenzyme A + triglyceride (1-18:0, 2-18:1, 3-18:1) in the endoplasmic reticulum membrane. diacylglycerol acyltransferase (1-18:0, 2-18:1, 3-18:1), endoplasmic reticulum membrane, encoded by RHTO_00726 or RHTO_01962.
- diglyceride (1-18:0, 2-18:1) + CDP-ethanolamine => H+ + CMP + phosphatidylethanolamine (1-18:0, 2-18:1) in the endoplasmic reticulum membrane. ethanolaminephosphotransferase (1-18:0, 2-18:1), endoplasmic reticulum membrane, encoded by RHTO_06571.
- diglyceride (1-16:0, 2-18:1) + phosphatidylethanolamine (1-18:0, 2-18:1) => triglyceride (1-16:0, 2-18:1, 3-18:1) + 1-acylglycerophosphoethanolamine (18:0) in the endoplasmic reticulum membrane. PE (1-18:0, 2-18:1) diacylglycerol (1-16:0, 2-18:1) acyltransferase, endoplasmic reticulum membrane, encoded by RHTO_01945.
- triglyceride (1-18:0, 2-18:1, 3-18:2) + 1-acylglycerophosphoethanolamine (18:0) => phosphatidylethanolamine (1-18:0, 2-18:2) + diglyceride (1-18:0, 2-18:1) in the endoplasmic reticulum membrane. t_0361_reverse, encoded by RHTO_01945.
- phosphatidylethanolamine (1-18:0, 2-18:2) + diglyceride (1-18:0, 2-18:1) => triglyceride (1-18:0, 2-18:1, 3-18:2) + 1-acylglycerophosphoethanolamine (18:0) in the endoplasmic reticulum membrane. PE (1-18:0, 2-18:2) diacylglycerol (1-18:0, 2-18:1) acyltransferase, endoplasmic reticulum membrane, encoded by RHTO_01945.
- triglyceride (1-18:0, 2-18:1, 3-18:2) + 1-acylglycerophosphocholine (18:0) => phosphatidylcholine (1-18:0, 2-18:2) + diglyceride (1-18:0, 2-18:1) in the endoplasmic reticulum membrane. t_0325_reverse, encoded by RHTO_01945.
- phosphatidylcholine (1-18:0, 2-18:2) + diglyceride (1-18:0, 2-18:1) => triglyceride (1-18:0, 2-18:1, 3-18:2) + 1-acylglycerophosphocholine (18:0) in the endoplasmic reticulum membrane. PC (1-18:0, 2-18:2) diacylglycerol (1-18:0, 2-18:1) acyltransferase, endoplasmic reticulum membrane, encoded by RHTO_01945.
- triglyceride (1-18:0, 2-18:1, 3-18:3) + 1-acylglycerophosphocholine (18:0) => phosphatidylcholine (1-18:0, 2-18:3) + diglyceride (1-18:0, 2-18:1) in the endoplasmic reticulum membrane. t_0326_reverse, encoded by RHTO_01945.
- phosphatidylcholine (1-18:0, 2-18:3) + diglyceride (1-18:0, 2-18:1) => triglyceride (1-18:0, 2-18:1, 3-18:3) + 1-acylglycerophosphocholine (18:0) in the endoplasmic reticulum membrane. PC (1-18:0, 2-18:3) diacylglycerol (1-18:0, 2-18:1) acyltransferase, endoplasmic reticulum membrane, encoded by RHTO_01945.
- triglyceride (1-18:0, 2-18:1, 3-18:3) + 1-acylglycerophosphoethanolamine (18:0) => phosphatidylethanolamine (1-18:0, 2-18:3) + diglyceride (1-18:0, 2-18:1) in the endoplasmic reticulum membrane. t_0362_reverse, encoded by RHTO_01945.
- phosphatidylethanolamine (1-18:0, 2-18:3) + diglyceride (1-18:0, 2-18:1) => triglyceride (1-18:0, 2-18:1, 3-18:3) + 1-acylglycerophosphoethanolamine (18:0) in the endoplasmic reticulum membrane. PE (1-18:0, 2-18:3) diacylglycerol (1-18:0, 2-18:1) acyltransferase, endoplasmic reticulum membrane, encoded by RHTO_01945.
- triglyceride (1-18:0, 2-18:2, 3-18:2) + 1-acylglycerophosphoethanolamine (18:0) => diglyceride (1-18:0, 2-18:2) + phosphatidylethanolamine (1-18:0, 2-18:2) in the endoplasmic reticulum membrane. t_0363_reverse, encoded by RHTO_01945.
- diglyceride (1-18:0, 2-18:2) + CDP-choline => phosphatidylcholine (1-18:0, 2-18:2) + H+ + CMP in the endoplasmic reticulum membrane. cholinephosphotransferase (1-18:0, 2-18:2), endoplasmic reticulum membrane, encoded by RHTO_00276.
- diglyceride (1-18:0, 2-18:2) + phosphatidylcholine (1-18:0, 2-18:2) => triglyceride (1-18:0, 2-18:2, 3-18:2) + 1-acylglycerophosphocholine (18:0) in the endoplasmic reticulum membrane. PC (1-18:0, 2-18:2) diacylglycerol (1-18:0, 2-18:2) acyltransferase, endoplasmic reticulum membrane, encoded by RHTO_01945.
- triglyceride (1-18:0, 2-18:2, 3-18:2) + 1-acylglycerophosphocholine (18:0) => diglyceride (1-18:0, 2-18:2) + phosphatidylcholine (1-18:0, 2-18:2) in the endoplasmic reticulum membrane. t_0327_reverse, encoded by RHTO_01945.
- diglyceride (1-18:0, 2-18:2) + CTP => phosphatidate (1-18:0, 2-18:2) + H+ + CDP in the endoplasmic reticulum membrane. DAG kinase (1-18:0, 2-18:2), endoplasmic reticulum membrane, encoded by RHTO_06970.
- phosphatidate (1-18:0, 2-18:2) + H+ + CTP => CDP-diacylglycerol (1-18:0, 2-18:2) + diphosphate in the endoplasmic reticulum membrane. CDP-diacylglycerol synthase (1-18:0, 2-18:2), endoplasmic reticulum membrane, encoded by RHTO_01718.
- CDP-diacylglycerol (1-18:0, 2-18:2) + myo-inositol => 1-phosphatidyl-1D-myo-inositol (1-18:0, 2-18:2) + H+ + CMP in the endoplasmic reticulum membrane. PI synthase (1-18:0, 2-18:2), endoplasmic reticulum membrane, encoded by RHTO_02741.
- CDP-diacylglycerol (1-18:0, 2-18:2) + L-serine => phosphatidyl-L-serine (1-18:0, 2-18:2) + H+ + CMP in the endoplasmic reticulum membrane. PS synthase (1-18:0, 2-18:2), endoplasmic reticulum membrane, encoded by RHTO_00574.
- CDP-diacylglycerol (1-18:0, 2-18:2) + diphosphate => phosphatidate (1-18:0, 2-18:2) + H+ + CTP in the endoplasmic reticulum membrane. t_0101_reverse, encoded by RHTO_01718.
- phosphatidate (1-18:0, 2-18:2) + H2O => diglyceride (1-18:0, 2-18:2) + phosphate in the endoplasmic reticulum membrane. PA phosphatase (1-18:0, 2-18:2), endoplasmic reticulum membrane, encoded by RHTO_04894.
- diglyceride (1-18:0, 2-18:2) + palmitoyl-CoA => triglyceride (1-18:0, 2-18:2, 3-16:0) + coenzyme A in the endoplasmic reticulum membrane. diacylglycerol acyltransferase (1-18:0, 2-18:2, 3-16:0), endoplasmic reticulum membrane, encoded by RHTO_00726 or RHTO_01962.
- diglyceride (1-18:0, 2-18:2) + stearoyl-CoA => triglyceride (1-18:0, 2-18:2, 3-18:0) + coenzyme A in the endoplasmic reticulum membrane. diacylglycerol acyltransferase (1-18:0, 2-18:2, 3-18:0), endoplasmic reticulum membrane, encoded by RHTO_00726 or RHTO_01962.
- diglyceride (1-18:0, 2-18:2) + oleoyl-CoA => triglyceride (1-18:0, 2-18:2, 3-18:1) + coenzyme A in the endoplasmic reticulum membrane. diacylglycerol acyltransferase (1-18:0, 2-18:2, 3-18:1), endoplasmic reticulum membrane, encoded by RHTO_00726 or RHTO_01962.
- diglyceride (1-18:0, 2-18:2) + CDP-ethanolamine => phosphatidylethanolamine (1-18:0, 2-18:2) + H+ + CMP in the endoplasmic reticulum membrane. ethanolaminephosphotransferase (1-18:0, 2-18:2), endoplasmic reticulum membrane, encoded by RHTO_06571.
- diglyceride (1-18:0, 2-18:2) + phosphatidylethanolamine (1-18:0, 2-18:2) => triglyceride (1-18:0, 2-18:2, 3-18:2) + 1-acylglycerophosphoethanolamine (18:0) in the endoplasmic reticulum membrane. PE (1-18:0, 2-18:2) diacylglycerol (1-18:0, 2-18:2) acyltransferase, endoplasmic reticulum membrane, encoded by RHTO_01945.
- triglyceride (1-18:0, 2-18:2, 3-18:3) + 1-acylglycerophosphoethanolamine (18:0) => diglyceride (1-18:0, 2-18:2) + phosphatidylethanolamine (1-18:0, 2-18:3) in the endoplasmic reticulum membrane. t_0364_reverse, encoded by RHTO_01945.
- diglyceride (1-18:0, 2-18:2) + phosphatidylcholine (1-18:0, 2-18:3) => triglyceride (1-18:0, 2-18:2, 3-18:3) + 1-acylglycerophosphocholine (18:0) in the endoplasmic reticulum membrane. PC (1-18:0, 2-18:3) diacylglycerol (1-18:0, 2-18:2) acyltransferase, endoplasmic reticulum membrane, encoded by RHTO_01945.
- triglyceride (1-18:0, 2-18:2, 3-18:3) + 1-acylglycerophosphocholine (18:0) => diglyceride (1-18:0, 2-18:2) + phosphatidylcholine (1-18:0, 2-18:3) in the endoplasmic reticulum membrane. t_0328_reverse, encoded by RHTO_01945.
- diglyceride (1-18:0, 2-18:2) + phosphatidylethanolamine (1-18:0, 2-18:3) => triglyceride (1-18:0, 2-18:2, 3-18:3) + 1-acylglycerophosphoethanolamine (18:0) in the endoplasmic reticulum membrane. PE (1-18:0, 2-18:3) diacylglycerol (1-18:0, 2-18:2) acyltransferase, endoplasmic reticulum membrane, encoded by RHTO_01945.
- triglyceride (1-18:0, 2-18:3, 3-18:3) + 1-acylglycerophosphoethanolamine (18:0) => diglyceride (1-18:0, 2-18:3) + phosphatidylethanolamine (1-18:0, 2-18:3) in the endoplasmic reticulum membrane. t_0365_reverse, encoded by RHTO_01945.
- diglyceride (1-18:0, 2-18:3) + CDP-choline => phosphatidylcholine (1-18:0, 2-18:3) + H+ + CMP in the endoplasmic reticulum membrane. cholinephosphotransferase (1-18:0, 2-18:3), endoplasmic reticulum membrane, encoded by RHTO_00276.
- diglyceride (1-18:0, 2-18:3) + phosphatidylcholine (1-18:0, 2-18:3) => triglyceride (1-18:0, 2-18:3, 3-18:3) + 1-acylglycerophosphocholine (18:0) in the endoplasmic reticulum membrane. PC (1-18:0, 2-18:3) diacylglycerol (1-18:0, 2-18:3) acyltransferase, endoplasmic reticulum membrane, encoded by RHTO_01945.
- triglyceride (1-18:0, 2-18:3, 3-18:3) + 1-acylglycerophosphocholine (18:0) => diglyceride (1-18:0, 2-18:3) + phosphatidylcholine (1-18:0, 2-18:3) in the endoplasmic reticulum membrane. t_0329_reverse, encoded by RHTO_01945.
- diglyceride (1-18:0, 2-18:3) + CTP => phosphatidate (1-18:0, 2-18:3) + H+ + CDP in the endoplasmic reticulum membrane. DAG kinase (1-18:0, 2-18:3), endoplasmic reticulum membrane, encoded by RHTO_06970.
- phosphatidate (1-18:0, 2-18:3) + H+ + CTP => CDP-diacylglycerol (1-18:0, 2-18:3) + diphosphate in the endoplasmic reticulum membrane. CDP-diacylglycerol synthase (1-18:0, 2-18:3), endoplasmic reticulum membrane, encoded by RHTO_01718.
- CDP-diacylglycerol (1-18:0, 2-18:3) + myo-inositol => 1-phosphatidyl-1D-myo-inositol (1-18:0, 2-18:3) + H+ + CMP in the endoplasmic reticulum membrane. PI synthase (1-18:0, 2-18:3), endoplasmic reticulum membrane, encoded by RHTO_02741.
- CDP-diacylglycerol (1-18:0, 2-18:3) + L-serine => phosphatidyl-L-serine (1-18:0, 2-18:3) + H+ + CMP in the endoplasmic reticulum membrane. PS synthase (1-18:0, 2-18:3), endoplasmic reticulum membrane, encoded by RHTO_00574.
- CDP-diacylglycerol (1-18:0, 2-18:3) + diphosphate => phosphatidate (1-18:0, 2-18:3) + H+ + CTP in the endoplasmic reticulum membrane. t_0102_reverse, encoded by RHTO_01718.
- phosphatidate (1-18:0, 2-18:3) + H2O => diglyceride (1-18:0, 2-18:3) + phosphate in the endoplasmic reticulum membrane. PA phosphatase (1-18:0, 2-18:3), endoplasmic reticulum membrane, encoded by RHTO_04894.
- diglyceride (1-18:0, 2-18:3) + palmitoyl-CoA => triglyceride (1-18:0, 2-18:3, 3-16:0) + coenzyme A in the endoplasmic reticulum membrane. diacylglycerol acyltransferase (1-18:0, 2-18:3, 3-16:0), endoplasmic reticulum membrane, encoded by RHTO_00726 or RHTO_01962.
- diglyceride (1-18:0, 2-18:3) + stearoyl-CoA => triglyceride (1-18:0, 2-18:3, 3-18:0) + coenzyme A in the endoplasmic reticulum membrane. diacylglycerol acyltransferase (1-18:0, 2-18:3, 3-18:0), endoplasmic reticulum membrane, encoded by RHTO_00726 or RHTO_01962.
- diglyceride (1-18:0, 2-18:3) + oleoyl-CoA => triglyceride (1-18:0, 2-18:3, 3-18:1) + coenzyme A in the endoplasmic reticulum membrane. diacylglycerol acyltransferase (1-18:0, 2-18:3, 3-18:1), endoplasmic reticulum membrane, encoded by RHTO_00726 or RHTO_01962.
- diglyceride (1-18:0, 2-18:3) + CDP-ethanolamine => phosphatidylethanolamine (1-18:0, 2-18:3) + H+ + CMP in the endoplasmic reticulum membrane. ethanolaminephosphotransferase (1-18:0, 2-18:3), endoplasmic reticulum membrane, encoded by RHTO_06571.
- diglyceride (1-18:0, 2-18:3) + phosphatidylethanolamine (1-18:0, 2-18:3) => triglyceride (1-18:0, 2-18:3, 3-18:3) + 1-acylglycerophosphoethanolamine (18:0) in the endoplasmic reticulum membrane. PE (1-18:0, 2-18:3) diacylglycerol (1-18:0, 2-18:3) acyltransferase, endoplasmic reticulum membrane, encoded by RHTO_01945.
- phosphatidylethanolamine (1-18:0, 2-18:3) + S-adenosyl-L-methionine => phosphatidyl-N-methylethanolamine (1-18:0, 2-18:3) + H+ + S-adenosyl-L-homocysteine in the endoplasmic reticulum membrane. PE methyltransferase (1-18:0, 2-18:3), endoplasmic reticulum membrane, encoded by RHTO_03783.
- phosphatidyl-N-methylethanolamine (1-18:0, 2-18:3) + S-adenosyl-L-methionine => phosphatidyl-N,N-dimethylethanolamine (1-18:0, 2-18:3) + H+ + S-adenosyl-L-homocysteine in the endoplasmic reticulum membrane. phosphatidyl-N-methylethanolamine methyltransferase (1-18:0, 2-18:3), endoplasmic reticulum membrane, encoded by RHTO_03783.
- phosphatidyl-N,N-dimethylethanolamine (1-18:0, 2-18:3) + S-adenosyl-L-methionine => phosphatidylcholine (1-18:0, 2-18:3) + H+ + S-adenosyl-L-homocysteine in the endoplasmic reticulum membrane. phosphatidyl-N,N-dimethylethanolamine methyltransferase (1-18:0, 2-18:3), endoplasmic reticulum membrane, encoded by RHTO_03783.
- phosphatidylcholine (1-18:0, 2-18:3) + H2O => linolenate + H+ + 1-acylglycerophosphocholine (18:0) in the endoplasmic reticulum membrane. PC phospholipase B (1-18:0, 2-18:3), endoplasmic reticulum membrane, encoded by RHTO_01001.
- phosphatidylethanolamine (1-18:0, 2-18:2) + S-adenosyl-L-methionine => phosphatidyl-N-methylethanolamine (1-18:0, 2-18:2) + H+ + S-adenosyl-L-homocysteine in the endoplasmic reticulum membrane. PE methyltransferase (1-18:0, 2-18:2), endoplasmic reticulum membrane, encoded by RHTO_03783.
- phosphatidyl-N-methylethanolamine (1-18:0, 2-18:2) + S-adenosyl-L-methionine => phosphatidyl-N,N-dimethylethanolamine (1-18:0, 2-18:2) + H+ + S-adenosyl-L-homocysteine in the endoplasmic reticulum membrane. phosphatidyl-N-methylethanolamine methyltransferase (1-18:0, 2-18:2), endoplasmic reticulum membrane, encoded by RHTO_03783.
- phosphatidyl-N,N-dimethylethanolamine (1-18:0, 2-18:2) + S-adenosyl-L-methionine => phosphatidylcholine (1-18:0, 2-18:2) + H+ + S-adenosyl-L-homocysteine in the endoplasmic reticulum membrane. phosphatidyl-N,N-dimethylethanolamine methyltransferase (1-18:0, 2-18:2), endoplasmic reticulum membrane, encoded by RHTO_03783.
- phosphatidylcholine (1-18:0, 2-18:2) + H2O => linoleate + H+ + 1-acylglycerophosphocholine (18:0) in the endoplasmic reticulum membrane. PC phospholipase B (1-18:0, 2-18:2), endoplasmic reticulum membrane, encoded by RHTO_01001.
- diglyceride (1-18:0, 2-18:1) + phosphatidylethanolamine (1-18:0, 2-18:1) => triglyceride (1-18:0, 2-18:1, 3-18:1) + 1-acylglycerophosphoethanolamine (18:0) in the endoplasmic reticulum membrane. PE (1-18:0, 2-18:1) diacylglycerol (1-18:0, 2-18:1) acyltransferase, endoplasmic reticulum membrane, encoded by RHTO_01945.